One subsystem of OGlcnModel (HelgeMonsson/MasterThesis), a genome-scale metabolic model of Escherichia coli str. K-12 substr. MG1655: 221 reactions and 186 genes (part 2 of 2).
The model file names no subsystems; reactions are grouped by the subsystem or pathway that their identifiers have in BiGG, VMH, KEGG or MetaCyc, so a group may be only a fragment of its pathway.

- Bis-molybdopterin mono-guanine dinucleotide + GTP + H+ → Bis-molybdopterin guanine dinucleotide + Diphosphate in the cytosol. Bis-molybdopterin guanine dinucleotide synthase, encoded by (mobA [b3857] and mobB [b3856]) or mobA [b3857].
- Adenylated molybdopterin + Tungsten binding cofactor → AMP + Tungsten bispterin cofactor + Copper in the cytosol. Tungsten bispterin cofactor synthase, encoded by moeA [b0827].
- Tungsten bispterin cofactor + GTP + H+ → Tungsten bispterin cofactor mono-guanine dinucleotide + Diphosphate in the cytosol. Tungsten bispterin guanine dinucleotide synthase (single GDP), encoded by (mobA [b3857] and mobB [b3856]) or mobA [b3857].
- Tungsten bispterin cofactor mono-guanine dinucleotide + GTP + H+ → Tungsten bispterin cofactor guanine dinucleotide + Diphosphate in the cytosol. Tungsten bispterin guanine dinucleotide synthase, encoded by (mobA [b3857] and mobB [b3856]) or mobA [b3857].
- 2 H+ + Molybdate + Adenylated molybdopterin → AMP + Copper + H2O + Molybdenum cofactor in the cytosol. Molybdenum cofactor synthase, encoded by moeA [b0827].
- CTP + H+ + Molybdenum cofactor → Molybdopterin cytosine dinucleotide + Diphosphate in the cytosol. Molybdopterin cytidine dinucleotide synthase, encoded by mocA [b2877].
- GTP + H+ + Molybdenum cofactor → Molybdopterin guanine dinucleotide + Diphosphate in the cytosol. Molybdopterin guanine dinucleotide synthase, encoded by (mobA [b3857] and mobB [b3856]) or mobA [b3857].
- 2 H+ + Adenylated molybdopterin + Tungstate → AMP + Copper + H2O + Tungsten binding cofactor in the cytosol. Tungsten pterin cofactor synthase, encoded by moeA [b0827].
- 4-Hydroxy-L-threonine + ATP → ADP + H+ + O-Phospho-4-hydroxy-L-threonine in the cytosol. 4-Hydroxy-L-threonine kinase (EC 2.7.1), encoded by thrB [b0003].
- FMN + H2O → Phosphate + Riboflavin in the periplasm. Acid phosphatase (FMN), encoded by phoA [b0383].
- Apoprotein + CoA → Acyl carrier protein + H+ + Adenosine 3',5'-bisphosphate in the cytosol. Acyl-carrier protein synthase (EC 2.7.8.7), encoded by acpS [b2563] or acpT [b3475].
- Chorismate + L-Glutamine → 4-amino-4-deoxychorismate + L-Glutamate in the cytosol. 4-amino-4-deoxychorismate synthase (EC 2.6.1.85), encoded by pabB [b1812] and pabA [b3360].
- 4-amino-4-deoxychorismate → 4-Aminobenzoate + H+ + Pyruvate in the cytosol. 4-aminobenzoate synthase (EC 4.1.3.38), encoded by pabC [b1096] or ubiC [b4039].
- 5-amino-1-(5-phospho-D-ribosyl)imidazole + H2O + NAD+ → 4-Amino-2-methyl-5-phosphomethylpyrimidine + 2 Formate + 3 H+ + NADH in the cytosol. 4-amino-2-methyl-5-phosphomethylpyrimidine synthetase, encoded by thiC [b3994].
- 4-Amino-2-methyl-5-phosphomethylpyrimidine + ATP → 2-Methyl-4-amino-5-hydroxymethylpyrimidine diphosphate + ADP in the cytosol. Phosphomethylpyrimidine kinase (EC 2.7.4.7), encoded by thiD [b2103].
- 2-Methyl-4-amino-5-hydroxymethylpyrimidine diphosphate + H2O → 4-Amino-2-methyl-5-phosphomethylpyrimidine + H+ + Phosphate in the cytosol. 2-Methyl-4-amino-5-hydroxymethylpyrimidine diphosphatase, encoded by cof [b0446] or nudJ [b1134].
- L-Aspartate + H+ → Beta-Alanine + CO2 in the cytosol. Aspartate 1-decarboxylase (EC 4.1.1.11, 4.1.1.15), encoded by panD [b0131].
- Beta-Alanine + ATP + (R)-Pantoate → AMP + H+ + (R)-Pantothenate + Diphosphate in the cytosol. Pantothenate synthase (EC 6.3.2.1), encoded by panC [b0133].
- ATP + (R)-Pantothenate → D-4'-Phosphopantothenate + ADP + H+ in the cytosol. Pantothenate kinase (EC 2.7.1.33), encoded by coaA [b3974].
- D-4'-Phosphopantothenate + CTP + L-Cysteine → N-((R)-4-Phosphopantothenoyl)-L-cysteine + CMP + H+ + Diphosphate in the cytosol. Phosphopantothenate-cysteine ligase (EC 6.3.2.5), encoded by dfp [b3639].
- N-((R)-4-Phosphopantothenoyl)-L-cysteine + H+ → CO2 + Pantetheine 4'-phosphate in the cytosol. Phosphopantothenoylcysteine decarboxylase (EC 4.1.1.36), encoded by dfp [b3639].
- ATP + H+ + Pantetheine 4'-phosphate → Dephospho-CoA + Diphosphate in the cytosol. Pantetheine-phosphate adenylyltransferase (EC 2.7.7.3), encoded by coaD [b3634].
- ATP + Dephospho-CoA → ADP + CoA + H+ in the cytosol. Dephospho-CoA kinase (EC 2.7.1.24), encoded by coaE [b0103].
- ATP + Dephospho-CoA → 2'-(5''-triphosphoribosyl)-3'-dephospho-CoA + Adenine in the cytosol. Triphosphoribosyl-dephospho-CoA synthase (EC 2.4.2.52), encoded by citG [b0613].
- L-Aspartate + Ubiquinone-8 → H+ + Iminoaspartate + Ubiquinol-8 in the cytosol. L-aspartate oxidase, encoded by nadB [b2574].
- Dihydroxyacetone phosphate + Iminoaspartate → 2 H2O + Phosphate + Quinolinate in the cytosol. Quinolinate synthase (EC 2.5.1.72), encoded by nadA [b0750].
- 2 H+ + 5-Phospho-alpha-D-ribose 1-diphosphate + Quinolinate → CO2 + Nicotinate D-ribonucleotide + Diphosphate in the cytosol. Nicotinate-nucleotide diphosphorylase (carboxylating) (EC 2.4.2.19), encoded by nadC [b0109].
- 5,6-Dimethylbenzimidazole + Nicotinate D-ribonucleotide → N1-(5-Phospho-alpha-D-ribosyl)-5,6-dimethylbenzimidazole + H+ + Nicotinate in the cytosol. Nicotinate-nucleotide dimethylbenzimidazole phosphoribosyltransferase (EC 2.4.2.21), encoded by cobT [b1991].
- N1-(5-Phospho-alpha-D-ribosyl)-5,6-dimethylbenzimidazole + H2O → Phosphate + N1-(alpha-D-ribosyl)-5,6-dimethylbenzimidazole in the cytosol. Alpha-ribazole 5-phosphate phosphatase (EC 3.1.3.73), encoded by cobC [b0638].
- Adenosine-GDP-cobinamide + N1-(alpha-D-ribosyl)-5,6-dimethylbenzimidazole → Adenosylcobalamin + GMP + H+ in the cytosol. Adenosylcobalamin 5'-phosphate synthase (EC 2.7.8.26), encoded by cobS [b1992].
- ATP + Cob(I)alamin + H+ ⇌ Adenosylcobalamin + Inorganic triphosphate in the cytosol. Cob(I)alamin adenosyltransferase (EC 2.5.1.17), encoded by btuR [b1270].
- ATP + Cobinamide + H+ ⇌ Adenosyl cobinamide + Inorganic triphosphate in the cytosol. Cobinamide adenyltransferase (EC 2.5.1.17), encoded by btuR [b1270].
- Adenosyl cobinamide + ATP → Adenosyl cobinamide phosphate + ADP + H+ in the cytosol. Adenosyl cobinamide kinase (EC 2.7.1.156), encoded by cobU [b1993].
- Adenosyl cobinamide phosphate + GTP + H+ → Adenosine-GDP-cobinamide + Diphosphate in the cytosol. Adenosyl cobinamide phosphate guanyltransferase (EC 2.7.7.62), encoded by cobU [b1993].
- ATP + H2O + Nicotinate + 5-Phospho-alpha-D-ribose 1-diphosphate → ADP + Nicotinate D-ribonucleotide + Phosphate + Diphosphate in the cytosol. Nicotinic acid mononucleotide pyrophosphorylase (EC 6.3.4.21), encoded by pncB [b0931].
- L-Aspartate + Menaquinone 8 → H+ + Iminoaspartate + Menaquinol 8 in the cytosol. L-aspartate oxidase, encoded by nadB [b2574].
- L-Aspartate + Fumarate → H+ + Iminoaspartate + Succinate in the cytosol. L-aspartate oxidase (EC 1.5.99), encoded by nadB [b2574].
- L-Aspartate + O2 → Hydrogen peroxide + H+ + Iminoaspartate in the cytosol. L-aspartate oxidase (EC 1.4.3.16), encoded by nadB [b2574].
- D-biotin d-sulfoxide + H+ + NADH → Biotin + H2O + NAD+ in the cytosol. Biotin sulfoxide reductase, encoded by bisC [b3551].
- D-biotin d-sulfoxide + H+ + NADPH → Biotin + H2O + NADP+ in the cytosol. Biotin sulfoxide reductase (EC 1.-.-.-), encoded by bisC [b3551].
- Chorismate → 4-Hydroxybenzoate + Pyruvate in the cytosol. Chorismate pyruvate lyase (EC 4.1.3.40), encoded by ubiC [b4039] or pabC [b1096].
- GTP + H2O → Cyclic pyranopterin monophosphate + Diphosphate in the cytosol. Cyclic pyranopterin monophosphate synthase (EC 4.1.99.18), encoded by moaC [b0783] and moaA [b0781].
- S-Adenosyl-L-methionine + Prephenate → Carboxy-S-adenosyl-L-methionine + H2O + Phenylpyruvate in the cytosol. Carboxy-S-adenosyl-L-methionine synthase, encoded by cmoA [b1870].
- D-Ribulose 5-phosphate → 3,4-dihydroxy-2-butanone 4-phosphate + Formate + H+ in the cytosol. 3,4-Dihydroxy-2-butanone-4-phosphate synthase (EC 4.1.99.12), encoded by ribB [b3041].
- 4-(1-D-Ribitylamino)-5-aminouracil + 3,4-dihydroxy-2-butanone 4-phosphate → 6,7-Dimethyl-8-(1-D-ribityl)lumazine + 2 H2O + Phosphate in the cytosol. Riboflavin synthase (EC 2.5.1.78, 2.5.1.9), encoded by ribE [b0415].
- 2 6,7-Dimethyl-8-(1-D-ribityl)lumazine → 4-(1-D-Ribitylamino)-5-aminouracil + Riboflavin in the cytosol. Riboflavin synthase (EC 2.5.1.9), encoded by ribC [b1662].
- H+ + NADPH + Riboflavin → NADP+ + Reduced riboflavin in the cytosol. Flavin reductase (EC 1.5.1.30, 1.5.1.41), encoded by fre [b3844] or (cysJ [b2764] and cysI [b2763]).
- H+ + NADH + Riboflavin → NAD+ + Reduced riboflavin in the cytosol. Flavin reductase (NAD) (EC 1.5.1.36, 1.5.1.41), encoded by fre [b3844].
- ATP + Riboflavin → ADP + FMN + H+ in the cytosol. Riboflavin kinase (EC 2.7.1.26), encoded by ribF [b0025].
- ATP + FMN + H+ → FAD + Diphosphate in the cytosol. FMN adenylyltransferase (EC 2.7.7.2), encoded by ribF [b0025].
- FMN + H+ + NADH → Reduced FMN + NAD+ in the cytosol. FMN reductase (EC 1.5.1.-, 1.5.1.36, 1.5.1.39), encoded by ssuE [b0937] or fre [b3844].
- FMN + H+ + NADPH → Reduced FMN + NADP+ in the cytosol. FMN reductase (EC 1.5.1.-, 1.5.1.38, 1.5.1.39), encoded by fre [b3844] or ssuE [b0937] or (cysJ [b2764] and cysI [b2763]).
- 2,3-dihydroxybenzoylserine + H2O → 2,3-Dihydroxybenzoate + L-Serine in the cytosol. 2,3-dihydroxybenzoylserine hydrolase, no gene assigned.
- 2,3-Dihydro-2,3-dihydroxybenzoate + NAD+ ⇌ 2,3-Dihydroxybenzoate + H+ + NADH in the cytosol. 2,3-dihydro-2,3-dihydroxybenzoate dehydrogenase (EC 1.3.1.28), encoded by entA [b0596].
- 2,3-Dihydroxybenzoate + ATP + H+ → (2,3-Dihydroxybenzoyl)adenylate + Diphosphate in the cytosol. 2,3-dihydroxybenzoate adenylate synthase (EC 2.7.7.58), encoded by entE [b0594].
- 3 (2,3-Dihydroxybenzoyl)adenylate + 3 L-seryl-AMP → 6 AMP + Enterochelin + 9 H+ in the cytosol. Enterochelin synthase, encoded by entD [b0583].
- ATP + H+ + L-Serine ⇌ Diphosphate + L-seryl-AMP in the cytosol. (L-seryl)adenylate synthase, encoded by entF [b0586].
- ATP + 1-deoxy-D-xylulose → ADP + 1-deoxy-D-xylulose 5-phosphate + H+ in the cytosol. 1-Deoxy-D-xylulose kinase (EC 2.7.1), encoded by xylB [b3564].
- D-Erythrose 4-phosphate + H2O + NAD+ ⇌ 4-Phospho-D-erythronate + 2 H+ + NADH in the cytosol. Erythrose 4-phosphate dehydrogenase (EC 1.2.1.72), encoded by epd [b2927] or gapA [b1779].
- 4-Phospho-D-erythronate + NAD+ ⇌ H+ + NADH + 2-Oxo-3-hydroxy-4-phosphobutanoate in the cytosol. Erythronate 4-phosphate (4per) dehydrogenase (EC 1.1.1.290), encoded by pdxB [b2320].
- FAD + H+ + NADH → FADH2 + NAD+ in the cytosol. FAD reductase (EC 1.5.1.36, 1.5.1.37, 1.5.1.45), encoded by fre [b3844].
- FAD + H+ + NADPH → FADH2 + NADP+ in the cytosol. FAD reductase (EC 1.5.1.30, 1.5.1.45), encoded by cysJ [b2764] and cysI [b2763].
- ATP + GDP → AMP + H+ + Guanosine 3',5'-bis(diphosphate) in the cytosol. GDP diphosphokinase (EC 2.7.6.5), encoded by relA [b2784] or spoT [b3650].
- H2O + Guanosine 3',5'-bis(diphosphate) → GDP + Diphosphate in the cytosol. Guanosine-3',5'-bis(diphosphate) 3'-diphosphatase (EC 3.1.7.2), encoded by spoT [b3650].
- Reduced glutathione + H2O → Cys Gly + L-Glutamate in the periplasm. Glutathione hydralase (periplasmic) (EC 3.4.19, 3.4.19.13), encoded by ggt [b3447].
- GTP + H2O → 2-Amino-4-hydroxy-6-(erythro-1,2,3-trihydroxypropyl)dihydropteridine triphosphate + Formate + H+ in the cytosol. GTP cyclohydrolase I (EC 3.5.4.16), encoded by folE [b2153].
- 2-Amino-4-hydroxy-6-(erythro-1,2,3-trihydroxypropyl)dihydropteridine triphosphate + H2O → Acetaldehyde + 6-carboxy-5,6,7,8-tetrahydropterin + H+ + Inorganic triphosphate in the cytosol. 6-carboxy-5,6,7,8-tetrahydropterin synthase (EC 4.1.2.50), encoded by queD [b2765].
- 6-carboxy-5,6,7,8-tetrahydropterin + H+ → 7-deaza-7-carboxyguanine + Ammonium in the cytosol. 7-deaza-7-carboxyguanine synthase (EC 4.3.99.3), no gene assigned.
- ATP + 7-deaza-7-carboxyguanine + Ammonium → ADP + H2O + H+ + Phosphate + 7-cyano-7-carbaguanine in the cytosol. 7-cyano-7-carbaguanine synthase (EC 6.3.4.20), encoded by queC [b0444].
- 3 H+ + 2 NADPH + 7-cyano-7-carbaguanine → 2 NADP+ + 7-aminomethyl-7-deazaguanine in the cytosol. 7-cyano-7-deazaguanine reductase (EC 1.7.1.13), encoded by queF [b2794].
- 2-Amino-4-hydroxy-6-(erythro-1,2,3-trihydroxypropyl)dihydropteridine triphosphate ⇌ Dihydromonapterin-triphosphate in the cytosol. Dihydroneopterin triphosphate 2'-epimerase (EC 5.1.99.), encoded by folX [b2303].
- 2-Amino-4-hydroxy-6-(erythro-1,2,3-trihydroxypropyl)dihydropteridine triphosphate + H2O → Dihydroneopterin monophosphate + H+ + Diphosphate in the cytosol. Dihydroneopterin triphosphate pyrophosphatase (EC 3.6.1.67), encoded by nudB [b1865] or mutT [b0099].
- Dihydroneopterin monophosphate + H2O → Dihydroneopterin + Phosphate in the cytosol. Dihydroneopterin monophosphate dephosphorylase (EC 3.6.1, 3.6.1.-), no gene assigned.
- Dihydroneopterin ⇌ 6-hydroxymethyl dihydropterin + Glycolaldehyde in the cytosol. Dihydroneopterin aldolase reversible (EC 4.1.2.25), encoded by folB [b3058].
- 6-hydroxymethyl dihydropterin + ATP → 6-hydroxymethyl-dihydropterin pyrophosphate + AMP + H+ in the cytosol. 6-hydroxymethyl-dihydropterin pyrophosphokinase (EC 2.7.6.3), encoded by folK [b0142].
- Dihydroneopterin ⇌ Dihydromonapterin in the cytosol. Dihydroneopterin epimerase, encoded by folB [b3058].
- Dihydromonapterin + H+ + NADPH → NADP+ + Tetrahydromonapterin in the cytosol. Dihydromonapterin reductase, encoded by folM [b1606].
- GTP + 3 H2O → 2,5-Diamino-6-(ribosylamino)-4-(3H)-pyrimidinone 5'-phosphate + Formate + 2 H+ + Diphosphate in the cytosol. GTP cyclohydrolase II (25drapp) (EC 3.5.4.25), encoded by ribA [b1277].
- 2,5-Diamino-6-(ribosylamino)-4-(3H)-pyrimidinone 5'-phosphate + H2O + H+ → 5-Amino-6-(5'-phosphoribosylamino)uracil + Ammonium in the cytosol. Diaminohydroxyphosphoribosylaminopryrimidine deaminase (25drapp) (EC 3.5.4.26), encoded by ribD [b0414].
- 5-Amino-6-(5'-phosphoribosylamino)uracil + H+ + NADPH → 5-Amino-6-(5'-phosphoribitylamino)uracil + NADP+ in the cytosol. 5-amino-6-(5-phosphoribosylamino)uracil reductase (EC 1.1.1.193), encoded by ribD [b0414].
- 5-Amino-6-(5'-phosphoribitylamino)uracil + H2O → 4-(1-D-Ribitylamino)-5-aminouracil + Phosphate in the cytosol. Pyrimidine phosphatase (EC 3.1.3.-, 3.1.3.104), encoded by ybjI [b0844] or yigB [b3812].
- ATP + GTP → AMP + Guanosine 3'-diphosphate 5'-triphosphate + H+ in the cytosol. GTP diphosphokinase (EC 2.7.6.5), encoded by relA [b2784].
- Guanosine 3'-diphosphate 5'-triphosphate + H2O → GTP + Diphosphate in the cytosol. Guanosine 3'-diphosphate 5'-triphosphate 3'-diphosphatase (EC 3.1.7.2), encoded by spoT [b3650].
- Guanosine 3'-diphosphate 5'-triphosphate + H2O → H+ + Phosphate + Guanosine 3',5'-bis(diphosphate) in the cytosol. Guanosine-5'-triphosphate,3'-diphosphate diphosphatase (EC 3.6.1.11, 3.6.1.40), encoded by gpp [b3779].
- 4-Methyl-5-(2-hydroxyethyl)-thiazole + ATP → 4-Methyl-5-(2-phosphoethyl)-thiazole + ADP + H+ in the cytosol. Hydroxyethylthiazole kinase (EC 2.7.1.50), encoded by thiM [b2104].
- 4-Amino-5-hydroxymethyl-2-methylpyrimidine + ATP → 4-Amino-2-methyl-5-phosphomethylpyrimidine + ADP + H+ in the cytosol. Hydroxymethylpyrimidine kinase (ATP) (EC 2.7.1.49), encoded by thiD [b2103] or pdxK [b2418].
- Chorismate → Isochorismate in the cytosol. Isochorismate synthase (EC 5.4.4.2), encoded by entC [b0593].
- Chorismate ⇌ Isochorismate in the cytosol. Isochorismate synthase (EC 5.4.4.2), encoded by menF [b2265].
- H2O + Isochorismate → 2,3-Dihydro-2,3-dihydroxybenzoate + Pyruvate in the cytosol. Isochorismatase (EC 3.3.2.1), encoded by entB [b0595].
- ATP + Lipoate → Lipoyl-AMP + Diphosphate in the cytosol. Lipoate-ATP adenylate transferase (EC 2.7.7.63, 6.3.1.20), encoded by lplA [b4386].
- Lipoyl-AMP → AMP + Lipoate (protein bound) in the cytosol. Lipoyl-adenylate protein ligase, encoded by lplA [b4386].
- H+ + Octanoyl-ACP (n-C8:0ACP) → Acyl carrier protein + Octanoate (protein bound) in the cytosol. Lipoyl(octanoyl) transferase, encoded by lipB [b0630].
- S-Adenosyl-L-methionine + Malonyl CoA → S-Adenosyl-L-homocysteine + Malonyl-CoA methyl ester in the cytosol. Malonyl-CoA methyltransferase, encoded by bioC [b0777].
- H+ + Malonyl-[acyl-carrier protein] + Malonyl-CoA methyl ester → CO2 + CoA + 3-Oxo-glutaryl-[acyl-carrier protein] methyl ester in the cytosol. 3-Oxo-glutaryl-[ACP] methyl ester synthase, encoded by fabH [b1091].
- H+ + NADPH + 3-Oxo-glutaryl-[acyl-carrier protein] methyl ester → 3-Hydroxyglutaryl-[acyl-carrier protein] methyl ester + NADP+ in the cytosol. 3-Oxo-glutaryl-[ACP] methyl ester reductase, encoded by fabG [b1093].
- 3-Hydroxyglutaryl-[acyl-carrier protein] methyl ester → Enoylglutaryl-[acyl-carrier protein] methyl ester + H2O in the cytosol. 3-Oxo-glutaryl-[ACP] methyl ester dehydratase (EC 4.2.1.59), encoded by fabZ [b0180].
- Enoylglutaryl-[acyl-carrier protein] methyl ester + H+ + NADPH → Glutaryl-[acyl-carrier protein] methyl ester + NADP+ in the cytosol. Enoylglutaryl-[ACP] methyl ester reductase (EC 1.3.1.10), encoded by fabI [b1288].
- Glutaryl-[acyl-carrier protein] methyl ester + H+ + Malonyl-[acyl-carrier protein] → Acyl carrier protein + CO2 + 3-Oxo-pimeloyl-[acyl-carrier protein] methyl ester in the cytosol. 3-Oxo-pimeloyl-[ACP] methyl ester synthase, encoded by fabB [b2323].
- H+ + NADPH + 3-Oxo-pimeloyl-[acyl-carrier protein] methyl ester → 3-Hydroxypimeloyl-[acyl-carrier protein] methyl ester + NADP+ in the cytosol. 3-Oxo-pimeloyl-[ACP] methyl ester reductase, encoded by fabG [b1093].
- 3-Hydroxypimeloyl-[acyl-carrier protein] methyl ester → Enoylpimeloyl-[acyl-carrier protein] methyl ester + H2O in the cytosol. 3-Oxo-pimeloyl-[ACP] methyl ester dehydratase (EC 4.2.1.59), encoded by fabZ [b0180].
- Enoylpimeloyl-[acyl-carrier protein] methyl ester + H+ + NADPH → NADP+ + Pimeloyl-[acyl-carrier protein] methyl ester in the cytosol. Enoylpimeloyl-[ACP] methyl ester reductase (EC 1.3.1.10), encoded by fabI [b1288].
- H2O + Pimeloyl-[acyl-carrier protein] methyl ester → Methanol + Pimeloyl-[acyl-carrier protein] in the cytosol. Pimeloyl-[ACP] methyl ester esterase (EC 3.1.1.85), encoded by bioH [b3412].
- 3-Methyl-2-oxobutanoate + H2O + 5,10-Methylenetetrahydrofolate → 2-Dehydropantoate + 5,6,7,8-Tetrahydrofolate in the cytosol. 3-methyl-2-oxobutanoate hydroxymethyltransferase (EC 2.1.2.11), encoded by panB [b0134].
- 2-Dehydropantoate + H+ + NADPH → NADP+ + (R)-Pantoate in the cytosol. 2-dehydropantoate 2-reductase (EC 1.1.1.169), encoded by panE [b0425] or ilvC [b3774].
- H2O + NAD+ → AMP + 2 H+ + NMN in the cytosol. NAD diphosphatase (EC 3.6.1.22, 3.6.1.9), encoded by nudC [b3996] or ligA [b2411].
- ATP + H+ + NMN → NAD+ + Diphosphate in the cytosol. Nicotinamide-nucleotide adenylyltransferase (EC 2.7.7.1, 2.7.7.18), encoded by nadR [b4390] or nadD [b0639].
- H2O + NMN → Ammonium + Nicotinate D-ribonucleotide in the cytosol. Nicotinamide-nucleotide amidase (EC 3.5.1.42), encoded by pncC [b2700].
- H2O + NMN → H+ + Nicotinamide + Alpha-D-Ribose 5-phosphate in the cytosol. NMN nucleosidase (EC 3.2.2.14), no gene assigned.
- H2O + Nicotinamide → Nicotinate + Ammonium in the cytosol. Nicotinamidase (EC 3.5.1.19), encoded by pncA [b1768].
- ATP + NAD+ → ADP + H+ + NADP+ in the cytosol. NAD kinase (EC 2.7.1.23), encoded by nadK [b2615].
- H2O + NAD+ → ADPribose + H+ + Nicotinamide in the cytosol. NAD nucleosidase (EC 3.2.2.5, 3.2.2.6, 3.5.1.-), no gene assigned.
- H2O + NADP+ → NAD+ + Phosphate in the cytosol. NADP phosphatase (EC 3.1.3.-, 3.1.3.1, 3.1.3.2), no gene assigned.
- ATP + Deamino-NAD+ + Ammonium → AMP + H+ + NAD+ + Diphosphate in the cytosol. NAD synthase (nh3) (EC 6.3.1.5, 6.3.5.1), encoded by nadE [b1740].
- ATP + H+ + Octanoate (n-C8:0) → AMP + Octanoate (protein bound) + Diphosphate in the cytosol. Octanoate non-lipoylated apo domain ligase, encoded by lplA [b4386].
- ATP + Thiamin → ADP + H+ + Thiamin monophosphate in the cytosol. Thiamine kinase (EC 2.7.1.89), encoded by thiK [b1106].
- S-Adenosyl-L-methionine + NADPH + L-Tyrosine → P-Cresol + 5'-Deoxyadenosine + Dehydroglycine + H+ + L-Methionine + NADP+ in the cytosol. Tyrosine lyase (EC 4.1.99.19), encoded by thiG [b3991].

Subsystem: Cofactor and Prosthetic Group Biosynthesis